Path2Models BMID000000142673: Amino sugar and nucleotide sugar metabolism
Organism: Listeria monocytogenes Finland 1998
28 reactions and 38 genes.
The model assigns no subsystems; reactions are grouped by the KEGG pathway of their KEGG reaction, so a group may be only a fragment of its pathway. Arrows are two-way because the pipeline did not curate directions.

1. UTP:alpha-D-glucose-1-phosphate uridylyltransferase, EC 2.7.7.9
   H(+) + diphosphate(3-) + UDP-D-glucose(2-) <=> H(+) + UTP (3-) + alpha-D-glucose 1-phosphate(2-)  (intracellular)
   Genes: LMLG_2307

2. alpha-D-Glucose 1-phosphate 1,6-phosphomutase, EC 5.4.2.10, 5.4.2.2, 5.4.2.5, 5.4.2.6, 5.4.2.8
   alpha-D-glucose 6-phosphate(2-) <=> alpha-D-glucose 1-phosphate(2-)  (intracellular)
   Genes: LMLG_1823

3. UTP:N-acetyl-alpha-D-glucosamine-1-phosphate uridylyltransferase, EC 2.7.7.23
   H(+) + diphosphate(3-) + UDP-N-acetyl-alpha-D-glucosamine(2-) <=> H(+) + UTP (3-) + N-acetyl-alpha-D-glucosamine 1-phosphate(2-)  (intracellular)
   Genes: LMLG_2387

4. Acetyl-CoA:D-glucosamine-1-phosphate N-acetyltransferase, EC 2.3.1.157
   H(+) + CoA + N-acetyl-alpha-D-glucosamine 1-phosphate(2-) <=> acetyl-CoA(4-) + alpha-D-glucosamine 1-phosphate(1-)  (intracellular)
   Genes: LMLG_2387

5. acetyl-CoA:D-glucosamine-6-phosphate N-acetyltransferase, EC 2.3.1.4
   H(+) + CoA + N-acetyl-D-glucosamine 6-phosphate <=> acetyl-CoA(4-) + 2-ammonio-2-deoxy-D-glucopyranose 6-phosphate(1-)  (intracellular)
   Genes: LMLG_0318 or LMLG_1446

6. L-glutamine:D-fructose-6-phosphate isomerase (deaminating), EC 2.6.1.16
   L-glutamine zwitterion + beta-D-fructofuranose 6-phosphate(2-) <=> 2-ammonio-2-deoxy-D-glucopyranose 6-phosphate(1-) + L-glutamate  (intracellular)
   Genes: LMLG_2947 or LMLG_0286 or LMLG_0958 or LMLG_1447

7. D-glucosamine-6-phosphate aminohydrolase (ketol isomerizing), EC 3.5.99.6
   H2O + 2-ammonio-2-deoxy-D-glucopyranose 6-phosphate(1-) <=> NH4(+) + beta-D-fructofuranose 6-phosphate(2-)  (intracellular)
   Genes: LMLG_0958 or LMLG_1447 or LMLG_0286 or LMLG_2947

8. alpha-D-Glucose 6-phosphate ketol-isomerase, EC 5.3.1.9
   beta-D-fructofuranose 6-phosphate(2-) <=> alpha-D-glucose 6-phosphate(2-)  (intracellular)
   Genes: LMLG_2664

9. Protein-N(pai)-phosphohistidine:sugar N(pai)-phosphotransferase, EC 2.7.1.69
   2 H(+) + alpha-D-glucose 6-phosphate(2-) + Protein histidine <=> D-glucopyranose + Protein N(pi)-phospho-L-histidine  (intracellular)
   Genes: LMLG_2793

10. Protein-N(pai)-phosphohistidine:sugar N(pai)-phosphotransferase, EC 2.7.1.69
   2 H(+) + D-mannopyranose 6-phosphate(2-) + Protein histidine <=> D-mannopyranose + Protein N(pi)-phospho-L-histidine  (intracellular)
   Genes: LMLG_0064 or LMLG_0065 or LMLG_0066 or LMLG_0150 or LMLG_0151 or LMLG_0152 or LMLG_0153 or LMLG_0429 or LMLG_0430 or LMLG_0431 or LMLG_0434 or LMLG_1617 or LMLG_1618 or LMLG_1620 or LMLG_1621

11. Protein-N(pai)-phosphohistidine:sugar N(pai)-phosphotransferase, EC 2.7.1.69
   2 H(+) + N-acetyl-beta-muramate 6-phosphate + Protein histidine <=> N-acetylmuramate + Protein N(pi)-phospho-L-histidine  (intracellular)
   Genes: LMLG_2793

12. ATP:D-mannose 6-phosphotransferase, EC 2.7.1.1, 2.7.1.7
   H(+) + D-mannopyranose 6-phosphate(2-) + ADP <=> D-mannopyranose + ATP  (intracellular)
   Genes: LMLG_0064 or LMLG_0065 or LMLG_0066 or LMLG_0150 or LMLG_0151 or LMLG_0152 or LMLG_0153 or LMLG_0429 or LMLG_0430 or LMLG_0431 or LMLG_0434 or LMLG_1617 or LMLG_1618 or LMLG_1620 or LMLG_1621

13. ATP:alpha-D-glucose 6-phosphotransferase, EC 2.7.1.1, 2.7.1.2
   H(+) + alpha-D-glucose 6-phosphate(2-) + ADP <=> ATP + alpha-D-glucose  (intracellular)
   Genes: LMLG_1922

14. Polyphosphate:D-glucose 6-phosphotransferase, EC 2.7.1.63
   an oligophosphate + alpha-D-glucose <=> an oligophosphate + alpha-D-glucose 6-phosphate(2-)  (intracellular)
   Genes: LMLG_1922

15. ATP:D-fructose 6-phosphotransferase, EC 2.7.1.1, 2.7.1.4
   H(+) + ADP + beta-D-fructofuranose 6-phosphate(2-) <=> beta-D-fructofuranose + ATP  (intracellular)
   Genes: LMLG_1657

16. D-mannose-6-phosphate aldose-ketose-isomerase, EC 5.3.1.8
   beta-D-fructofuranose 6-phosphate(2-) <=> D-mannopyranose 6-phosphate(2-)  (intracellular)
   Genes: LMLG_0316

17. D-mannose 6-phosphate 1,6-phosphomutase, EC 5.4.2.8
   alpha-D-mannose 1-phosphate(2-) <=> D-mannopyranose 6-phosphate(2-)  (intracellular)
   Genes: LMLG_1350

18. N-Acetyl-D-glucosamine-6-phosphate amidohydrolase, EC 3.5.1.25
   H2O + N-acetyl-D-glucosamine 6-phosphate <=> acetate + 2-ammonio-2-deoxy-D-glucopyranose 6-phosphate(1-)  (intracellular)
   Genes: LMLG_0318 or LMLG_1446

19. D-Glucosamine 1-phosphate 1,6-phosphomutase, EC 5.4.2.10, 5.4.2.2
   alpha-D-glucosamine 1-phosphate(1-) <=> 2-ammonio-2-deoxy-D-glucopyranose 6-phosphate(1-)  (intracellular)
   Genes: LMLG_2233

20. UDP-glucose 4-epimerase, EC 5.1.3.2
   UDP-D-glucose(2-) <=> UDP-alpha-D-galactose  (intracellular)
   Genes: LMLG_1825

21. UDP-N-acetyl-D-glucosamine 2-epimerase, EC 3.2.1.-, 3.2.1.183, 5.1.3.14
   H2O + UDP-N-acetyl-alpha-D-glucosamine(2-) <=> H(+) + UDP + N-acetyl-alpha-D-mannosamine  (intracellular)
   Genes: LMLG_1891

22. UDP-N-acetyl-D-glucosamine 2-epimerase, EC 5.1.3.14
   UDP-N-acetyl-alpha-D-glucosamine(2-) <=> UDP-N-acetyl-alpha-D-mannosamine  (intracellular)
   Genes: LMLG_1891

23. Phosphoenolpyruvate:UDP-N-acetyl-D-glucosamine 1-carboxyvinyl-transferase, EC 2.5.1.7
   UDP-N-acetyl-alpha-D-glucosamine(2-) + phosphoenolpyruvate <=> UDP-N-acetyl-3-O-(1-carboxylatovinyl)-alpha-D-glucosamine + phosphate  (intracellular)
   Genes: LMLG_1879 or LMLG_2761

24. UDP-N-acetylmuramate:NADP+ oxidoreductase, EC 1.1.1.158
   H(+) + NADH(2-) + UDP-N-acetyl-3-O-(1-carboxylatovinyl)-alpha-D-glucosamine <=> UDP-N-acetyl-alpha-D-muramate + NAD(+)  (intracellular)
   Genes: LMLG_2977

25. UDP-N-acetylmuramate:NADP+ oxidoreductase, EC 1.1.1.158
   H(+) + UDP-N-acetyl-3-O-(1-carboxylatovinyl)-alpha-D-glucosamine + NADPH <=> NADP(+) + UDP-N-acetyl-alpha-D-muramate  (intracellular)
   Genes: LMLG_2977

26. N-Acetyl-D-glucosamine 6-phosphate 2-epimerase, EC 5.1.3.9
   N-acetyl-D-glucosamine 6-phosphate <=> N-acetyl-D-mannosamine-6-phosphate  (intracellular)
   Genes: LMLG_0224

27. [1,4-(N-Acetyl-beta-D-glucosaminyl)]n glycanohydrolase, EC 3.2.1.14
   H2O + chitin <=> N-acetyl-D-glucosaminide + chitin  (intracellular)
   Genes: LMLG_0056

28. D-Mannitol:NAD+ 2-oxidoreductase, EC 3.2.1.14
   H2O + chitin <=> N-acetyl-D-glucosamine + chitin  (intracellular)
   Genes: LMLG_0056